Fatty acid oxidation in Mus musculus (part 3 of 19)
Subsystem of Mus musculus (SchroederLabWSU/ecMMU1868-TPS), a genome-scale metabolic model of Mus musculus. It holds 2837 reactions and 84 genes.

reaction | equation | compartment | EC | gene rule | PMID
Beta oxidation of long chain fatty acid | Arachidoyl Coenzyme A [mitochondrion] + CoA [mitochondrion] + FAD [mitochondrion] + H2O [mitochondrion] + NAD+ [mitochondrion] + 516.832 prot_Q07417 [cytoplasm] -> Acetyl Coenzyme A [mitochondrion] + FADH2 [mitochondrion] + H+ [mitochondrion] + NADH [mitochondrion] + Stearoyl Coenzyme A (N-C18:0 Coenzyme A) [mitochondrion] | several | - | Acads | -
Carnitine O-stearoyl transferase (reversible) | L-Carnitine [mitochondrion] + 0.0132414 prot_A2A8E7 [cytoplasm] + Stearoyl Coenzyme A (N-C18:0 Coenzyme A) [mitochondrion] -> CoA [mitochondrion] + O-Octadecanoyl-R-Carnitine [mitochondrion] | several | - | Cpt2 | -
Carnitine O-stearoyl transferase | CoA [mitochondrion] + 0.0132414 prot_A2A8E7 [cytoplasm] + O-Octadecanoyl-R-Carnitine [mitochondrion] -> L-Carnitine [mitochondrion] + Stearoyl Coenzyme A (N-C18:0 Coenzyme A) [mitochondrion] | several | - | Cpt2 | -
DMNONCRNCPT2 (reversible) | L-Carnitine [mitochondrion] + 4,8 Dimethylnonanoyl Coenzyme A [mitochondrion] + 0.910841 prot_standard [cytoplasm] -> CoA [mitochondrion] + 4,8-Dimethylnonanoyl Carnitine [mitochondrion] | several | - | - | -
DMNONCRNCPT2 | CoA [mitochondrion] + 4,8-Dimethylnonanoyl Carnitine [mitochondrion] + 0.910841 prot_standard [cytoplasm] -> L-Carnitine [mitochondrion] + 4,8 Dimethylnonanoyl Coenzyme A [mitochondrion] | several | - | - | -
C160 transport into the mitochondria (reversible) | L-Carnitine [mitochondrion] + Palmitoyl Coenzyme A (N-C16:0 Coenzyme A) [mitochondrion] + 0.0132414 prot_A2A8E7 [cytoplasm] -> CoA [mitochondrion] + L-Palmitoylcarnitine [mitochondrion] | several | 2.3.1.21 | Cpt2 | -
C160 transport into the mitochondria | CoA [mitochondrion] + L-Palmitoylcarnitine [mitochondrion] + 0.0132414 prot_A2A8E7 [cytoplasm] -> L-Carnitine [mitochondrion] + Palmitoyl Coenzyme A (N-C16:0 Coenzyme A) [mitochondrion] | several | 2.3.1.21 | Cpt2 | -
C160 transport into the mitochondria (reversible) | L-Carnitine [mitochondrion] + Palmitoyl Coenzyme A (N-C16:0 Coenzyme A) [mitochondrion] + 0.0469575 prot_A8ASF5 [cytoplasm] -> CoA [mitochondrion] + L-Palmitoylcarnitine [mitochondrion] | several | 2.3.1.21 | Cpt1a | -
C160 transport into the mitochondria | CoA [mitochondrion] + L-Palmitoylcarnitine [mitochondrion] + 0.0469575 prot_A8ASF5 [cytoplasm] -> L-Carnitine [mitochondrion] + Palmitoyl Coenzyme A (N-C16:0 Coenzyme A) [mitochondrion] | several | 2.3.1.21 | Cpt1a | -
C161 transport into the mitochondria (reversible) | L-Carnitine [mitochondrion] + Trans-Hexadec-2-Enoyl Coenzyme A [mitochondrion] + 0.0132414 prot_A2A8E7 [cytoplasm] -> CoA [mitochondrion] + Trans-Hexadec-2-Enoyl Carnitine [mitochondrion] | several | - | Cpt2 | -
C161 transport into the mitochondria | CoA [mitochondrion] + Trans-Hexadec-2-Enoyl Carnitine [mitochondrion] + 0.0132414 prot_A2A8E7 [cytoplasm] -> L-Carnitine [mitochondrion] + Trans-Hexadec-2-Enoyl Coenzyme A [mitochondrion] | several | - | Cpt2 | -
C161 transport into the mitochondria (reversible) | L-Carnitine [mitochondrion] + Palmitoleyl Coenzyme A [mitochondrion] + 0.0132414 prot_A2A8E7 [cytoplasm] -> CoA [mitochondrion] + Palmitoleoyl-Carnitine [mitochondrion] | several | - | Cpt2 | -
C161 transport into the mitochondria | CoA [mitochondrion] + Palmitoleoyl-Carnitine [mitochondrion] + 0.0132414 prot_A2A8E7 [cytoplasm] -> L-Carnitine [mitochondrion] + Palmitoleyl Coenzyme A [mitochondrion] | several | - | Cpt2 | -
Carnitine octadecenoyl transferase (reversible) | L-Carnitine [mitochondrion] + Octadecenoyl Coenzyme A (N-C18:1 Coenzyme A) [mitochondrion] + 0.0132414 prot_A2A8E7 [cytoplasm] -> CoA [mitochondrion] + L-Oleoylcarnitine [mitochondrion] | several | - | Cpt2 | -
Carnitine octadecenoyl transferase | CoA [mitochondrion] + L-Oleoylcarnitine [mitochondrion] + 0.0132414 prot_A2A8E7 [cytoplasm] -> L-Carnitine [mitochondrion] + Octadecenoyl Coenzyme A (N-C18:1 Coenzyme A) [mitochondrion] | several | - | Cpt2 | -
C226 transport into the mitochondria (reversible) | Cervonyl Coenzyme A [mitochondrion] + L-Carnitine [mitochondrion] + 0.0132414 prot_A2A8E7 [cytoplasm] -> Docosahexaenoylcarnitine [mitochondrion] + CoA [mitochondrion] | several | - | Cpt2 | -
C226 transport into the mitochondria | Docosahexaenoylcarnitine [mitochondrion] + CoA [mitochondrion] + 0.0132414 prot_A2A8E7 [cytoplasm] -> Cervonyl Coenzyme A [mitochondrion] + L-Carnitine [mitochondrion] | several | - | Cpt2 | -
Beta oxidation of long chain fatty acid | Cervonyl Coenzyme A [mitochondrion] + CoA [mitochondrion] + H2O [mitochondrion] + NAD+ [mitochondrion] + 516.832 prot_Q07417 [cytoplasm] -> Acetyl Coenzyme A [mitochondrion] + H+ [mitochondrion] + NADH [mitochondrion] + Eicosa-5,8,11,14,17-All-Cis-Pentaenoyl Coenzyme A [mitochondrion] | several | - | Acads | -
Beta oxidation of fatty acid | CoA [mitochondrion] + H2O [mitochondrion] + NAD+ [mitochondrion] + 47.3706 prot_Q8BJT5 [cytoplasm] + Eicosa-5,8,11,14,17-All-Cis-Pentaenoyl Coenzyme A [mitochondrion] -> Acetyl Coenzyme A [mitochondrion] + H+ [mitochondrion] + NADH [mitochondrion] + Stearidonoyl Coenzyme A [mitochondrion] | several | - | Acadm | -
Beta oxidation of fatty acid | 5 CoA [mitochondrion] + FAD [mitochondrion] + 5 H2O [mitochondrion] + 5 NAD+ [mitochondrion] + 20.0064 prot_Q8BJT5 [cytoplasm] + Stearidonoyl Coenzyme A [mitochondrion] -> 5 Acetyl Coenzyme A [mitochondrion] + FADH2 [mitochondrion] + 5 H+ [mitochondrion] + 5 NADH [mitochondrion] + Octanoyl Coenzyme A (N-C8:0 Coenzyme A) [mitochondrion] | several | - | Acadm | -
Beta oxidation of med/long chain fatty acid | 3 CoA [mitochondrion] + 3 FAD [mitochondrion] + 3 H2O [mitochondrion] + 3 NAD+ [mitochondrion] + Octanoyl Coenzyme A (N-C8:0 Coenzyme A) [mitochondrion] + 516.832 prot_Q07417 [cytoplasm] -> 4 Acetyl Coenzyme A [mitochondrion] + 3 FADH2 [mitochondrion] + 3 H+ [mitochondrion] + 3 NADH [mitochondrion] | several | - | Acads | -
Beta oxidation of med/long chain fatty acid | 3 CoA [mitochondrion] + 3 FAD [mitochondrion] + 3 H2O [mitochondrion] + 3 NAD+ [mitochondrion] + Octanoyl Coenzyme A (N-C8:0 Coenzyme A) [mitochondrion] + 47.3706 prot_Q8BJT5 [cytoplasm] -> 4 Acetyl Coenzyme A [mitochondrion] + 3 FADH2 [mitochondrion] + 3 H+ [mitochondrion] + 3 NADH [mitochondrion] | several | - | Acadm | -
Fatty Acid Beta Oxidation (C8->C6), Mitochondrial | CoA [mitochondrion] + FAD [mitochondrion] + H2O [mitochondrion] + NAD+ [mitochondrion] + Octanoyl Coenzyme A (N-C8:0 Coenzyme A) [mitochondrion] + 0.00205032 prot_Q3UKH3 [cytoplasm] + 0.00168931 prot_Q61425 [cytoplasm] + 0.00154275 prot_Q8BH95 [cytoplasm] + 0.000954601 prot_Q8BJT5 [cytoplasm] -> Acetyl Coenzyme A [mitochondrion] + FADH2 [mitochondrion] + H+ [mitochondrion] + Hexanoyl Coenzyme A (N-C6:0Coenzyme A) [mitochondrion] + NADH [mitochondrion] | several | - | Acadm and Echs1 and Hadh and Acaa2 | -
Acyl-CoA dehydrogenase (6:0) | FAD [mitochondrion] + Hexanoyl Coenzyme A (N-C6:0Coenzyme A) [mitochondrion] + 0.539718 prot_A0A140LHL4 [cytoplasm] -> FADH2 [mitochondrion] + Trans-Hex-2-Enoyl Coenzyme A [mitochondrion] | several | - | Acadsb | -
Trans-2-enoyl-CoA reductase (NADPH) (C6:0) | H+ [mitochondrion] + Trans-Hex-2-Enoyl Coenzyme A [mitochondrion] + NADPH [mitochondrion] + 0.821066 prot_D6RHN4 [cytoplasm] -> Hexanoyl Coenzyme A (N-C6:0Coenzyme A) [mitochondrion] + NADP+ [mitochondrion] | several | 1.3.1.8 | Pecr | -
Trans-2-enoyl-CoA reductase (NADPH) (C6:0) (reversible) | Hexanoyl Coenzyme A (N-C6:0Coenzyme A) [mitochondrion] + NADP+ [mitochondrion] + 0.821066 prot_D6RHN4 [cytoplasm] -> H+ [mitochondrion] + Trans-Hex-2-Enoyl Coenzyme A [mitochondrion] + NADPH [mitochondrion] | several | 1.3.1.8 | Pecr | -
Trans-2-enoyl-CoA reductase (NADPH) (C6:0) | H+ [mitochondrion] + Trans-Hex-2-Enoyl Coenzyme A [mitochondrion] + NADPH [mitochondrion] + 0.251741 prot_A2A845 [cytoplasm] -> Hexanoyl Coenzyme A (N-C6:0Coenzyme A) [mitochondrion] + NADP+ [mitochondrion] | several | 1.3.1.8 | Mecr | -
Trans-2-enoyl-CoA reductase (NADPH) (C6:0) (reversible) | Hexanoyl Coenzyme A (N-C6:0Coenzyme A) [mitochondrion] + NADP+ [mitochondrion] + 0.77893 prot_A2A845 [cytoplasm] -> H+ [mitochondrion] + Trans-Hex-2-Enoyl Coenzyme A [mitochondrion] + NADPH [mitochondrion] | several | 1.3.1.8 | Mecr | -
Fatty Acid Beta Oxidation (C6:1->C4:0), Mitochondrial | CoA [mitochondrion] + H2O [mitochondrion] + Trans-Hex-2-Enoyl Coenzyme A [mitochondrion] + NAD+ [mitochondrion] + 0.00205032 prot_Q3UKH3 [cytoplasm] + 0.00168931 prot_Q61425 [cytoplasm] + 0.00154275 prot_Q8BH95 [cytoplasm] -> Acetyl Coenzyme A [mitochondrion] + Butanoyl Coenzyme A [mitochondrion] + H+ [mitochondrion] + NADH [mitochondrion] | several | - | Echs1 and Hadh and Acaa2 | -
Transport of butyryl carnitine in the mitochondrial matrix for final hydrolysis (reversible) | Butanoyl Coenzyme A [mitochondrion] + L-Carnitine [mitochondrion] + 0.0132414 prot_A2A8E7 [cytoplasm] -> Butyryl Carnitine [mitochondrion] + CoA [mitochondrion] | several | - | Cpt2 | -
Transport of butyryl carnitine in the mitochondrial matrix for final hydrolysis | Butyryl Carnitine [mitochondrion] + CoA [mitochondrion] + 0.0132414 prot_A2A8E7 [cytoplasm] -> Butanoyl Coenzyme A [mitochondrion] + L-Carnitine [mitochondrion] | several | - | Cpt2 | -
Beta oxidation of med/long chain fatty acid | Butanoyl Coenzyme A [mitochondrion] + CoA [mitochondrion] + FAD [mitochondrion] + H2O [mitochondrion] + NAD+ [mitochondrion] + 516.832 prot_Q07417 [cytoplasm] + 481.59 prot_Q3UKH3 [cytoplasm] + 396.795 prot_Q61425 [cytoplasm] + 362.37 prot_Q8BH95 [cytoplasm] -> 2 Acetyl Coenzyme A [mitochondrion] + FADH2 [mitochondrion] + H+ [mitochondrion] + NADH [mitochondrion] | several | - | Acads and Echs1 and Hadh and Acaa2 | -
Facilitated diffusion | Butanoyl Coenzyme A [mitochondrion] + L-Carnitine [cytoplasm] -> Butanoyl Coenzyme A [cytoplasm] + L-Carnitine [mitochondrion] | several | - | - | -
Production of butyrylcarnitine | Butanoyl Coenzyme A + L-Carnitine + 0.0469575 prot_A8ASF5 -> Butyryl Carnitine + CoA | cytoplasm | - | Cpt1a | -
Production of butyrylcarnitine (reversible) | Butyryl Carnitine + CoA + 0.0469575 prot_A8ASF5 -> Butanoyl Coenzyme A + L-Carnitine | cytoplasm | - | Cpt1a | -
Production of butyrylcarnitine | Butanoyl Coenzyme A + L-Carnitine + 0.0468729 prot_Q3UIM5 -> Butyryl Carnitine + CoA | cytoplasm | - | Cpt1b | -
Production of butyrylcarnitine (reversible) | Butyryl Carnitine + CoA + 0.0468729 prot_Q3UIM5 -> Butanoyl Coenzyme A + L-Carnitine | cytoplasm | - | Cpt1b | -
Production of butyrylcarnitine | Butanoyl Coenzyme A + L-Carnitine + 0.540558 prot_A0A1D5RLH1 -> Butyryl Carnitine + CoA | cytoplasm | - | Cpt1c | -
Production of butyrylcarnitine (reversible) | Butyryl Carnitine + CoA + 0.598714 prot_A0A1D5RLH1 -> Butanoyl Coenzyme A + L-Carnitine | cytoplasm | - | Cpt1c | -
Formation of Ethylmalonyl Coa | Butanoyl Coenzyme A + CO2 + 0.910841 prot_standard -> Ethylmalonyl Coenzyme A + H+ | cytoplasm | - | - | -
Formation of Ethylmalonic Acid | Ethylmalonyl Coenzyme A + H2O + 0.910841 prot_standard -> CoA + Ethylmalonic Acid + H+ | cytoplasm | - | - | -
Formation of Methyl-Succinyl Coa | Ethylmalonyl Coenzyme A + 0.910841 prot_standard -> Methyl-Succinyl Coenzyme A | cytoplasm | - | - | -
Formation of Methyl-Succinate | H2O + Methyl-Succinyl Coenzyme A + 0.910841 prot_standard -> CoA + H+ + Methyl-Succinate | cytoplasm | - | - | -
Facilitated diffusion (reversible) | Butanoyl Coenzyme A [cytoplasm] + L-Carnitine [mitochondrion] -> Butanoyl Coenzyme A [mitochondrion] + L-Carnitine [cytoplasm] | several | - | - | -
Production of Dodecanoylcarnitine | L-Carnitine + Lauroyl Coenzyme A + 0.0469575 prot_A8ASF5 -> CoA + Lauroyl Carnitine | cytoplasm | - | Cpt1a | -
Production of Dodecanoylcarnitine (reversible) | CoA + Lauroyl Carnitine + 0.0469575 prot_A8ASF5 -> L-Carnitine + Lauroyl Coenzyme A | cytoplasm | - | Cpt1a | -
Production of Dodecanoylcarnitine | L-Carnitine + Lauroyl Coenzyme A + 0.0468729 prot_Q3UIM5 -> CoA + Lauroyl Carnitine | cytoplasm | - | Cpt1b | -
Production of Dodecanoylcarnitine (reversible) | CoA + Lauroyl Carnitine + 0.0468729 prot_Q3UIM5 -> L-Carnitine + Lauroyl Coenzyme A | cytoplasm | - | Cpt1b | -
Production of Dodecanoylcarnitine | L-Carnitine + Lauroyl Coenzyme A + 0.540558 prot_A0A1D5RLH1 -> CoA + Lauroyl Carnitine | cytoplasm | - | Cpt1c | -
Production of Dodecanoylcarnitine (reversible) | CoA + Lauroyl Carnitine + 0.598714 prot_A0A1D5RLH1 -> L-Carnitine + Lauroyl Coenzyme A | cytoplasm | - | Cpt1c | -
Production of Dodecenoylcarnitine | L-Carnitine + Trans-Dodec-2-Enoyl Coenzyme A + 0.0469575 prot_A8ASF5 -> CoA + Dodecenoyl Carnitine | cytoplasm | - | Cpt1a | -
Production of Dodecenoylcarnitine (reversible) | CoA + Dodecenoyl Carnitine + 0.0469575 prot_A8ASF5 -> L-Carnitine + Trans-Dodec-2-Enoyl Coenzyme A | cytoplasm | - | Cpt1a | -
Production of Dodecenoylcarnitine | L-Carnitine + Trans-Dodec-2-Enoyl Coenzyme A + 0.0468729 prot_Q3UIM5 -> CoA + Dodecenoyl Carnitine | cytoplasm | - | Cpt1b | -
Production of Dodecenoylcarnitine (reversible) | CoA + Dodecenoyl Carnitine + 0.0468729 prot_Q3UIM5 -> L-Carnitine + Trans-Dodec-2-Enoyl Coenzyme A | cytoplasm | - | Cpt1b | -
Production of Dodecenoylcarnitine | L-Carnitine + Trans-Dodec-2-Enoyl Coenzyme A + 0.540558 prot_A0A1D5RLH1 -> CoA + Dodecenoyl Carnitine | cytoplasm | - | Cpt1c | -
Production of Dodecenoylcarnitine (reversible) | CoA + Dodecenoyl Carnitine + 0.598714 prot_A0A1D5RLH1 -> L-Carnitine + Trans-Dodec-2-Enoyl Coenzyme A | cytoplasm | - | Cpt1c | -
Production of 3-OHdodecanoylcarnitinec | (S)-3-Hydroxydodecanoyl Coenzyme A + L-Carnitine + 0.0469575 prot_A8ASF5 -> 3-Hydroxydodecanoylcarnitine + CoA | cytoplasm | - | Cpt1a | -
Production of 3-OHdodecanoylcarnitinec (reversible) | 3-Hydroxydodecanoylcarnitine + CoA + 0.0469575 prot_A8ASF5 -> (S)-3-Hydroxydodecanoyl Coenzyme A + L-Carnitine | cytoplasm | - | Cpt1a | -
Production of 3-OHdodecanoylcarnitinec | (S)-3-Hydroxydodecanoyl Coenzyme A + L-Carnitine + 0.0468729 prot_Q3UIM5 -> 3-Hydroxydodecanoylcarnitine + CoA | cytoplasm | - | Cpt1b | -
Production of 3-OHdodecanoylcarnitinec (reversible) | 3-Hydroxydodecanoylcarnitine + CoA + 0.0468729 prot_Q3UIM5 -> (S)-3-Hydroxydodecanoyl Coenzyme A + L-Carnitine | cytoplasm | - | Cpt1b | -
Production of 3-OHdodecanoylcarnitinec | (S)-3-Hydroxydodecanoyl Coenzyme A + L-Carnitine + 0.540558 prot_A0A1D5RLH1 -> 3-Hydroxydodecanoylcarnitine + CoA | cytoplasm | - | Cpt1c | -
Production of 3-OHdodecanoylcarnitinec (reversible) | 3-Hydroxydodecanoylcarnitine + CoA + 0.520514 prot_A0A1D5RLH1 -> (S)-3-Hydroxydodecanoyl Coenzyme A + L-Carnitine | cytoplasm | - | Cpt1c | -
Transport of (S)-3-Hydroxydodecanoyl-CoA from mitochondria into the cytosol (reversible) | (S)-3-Hydroxydodecanoyl Coenzyme A [cytoplasm] + 0.21618 prot_D3Z563 [cytoplasm] -> (S)-3-Hydroxydodecanoyl Coenzyme A [mitochondrion] | several | - | Dbi | -
Enoyl-CoA hydratase (C12:0) | (S)-3-Hydroxydodecanoyl Coenzyme A [mitochondrion] + 0.00154275 prot_Q8BH95 [cytoplasm] + 0.00405221 prot_Q8BMS1 [cytoplasm] + 0.00157104 prot_Q9R0Z4 [cytoplasm] -> Trans-Dodec-2-Enoyl Coenzyme A [mitochondrion] + H2O [mitochondrion] | several | 4.2.1.17, 4.2.1.74 | Hadha and Ehhadh and Echs1 | -
Trans-2-enoyl-CoA reductase (NADPH) (C12:0) | Trans-Dodec-2-Enoyl Coenzyme A [mitochondrion] + H+ [mitochondrion] + NADPH [mitochondrion] + 0.821066 prot_D6RHN4 [cytoplasm] -> Lauroyl Coenzyme A [mitochondrion] + NADP+ [mitochondrion] | several | 1.3.1.38, 1.3.1.8 | Pecr | -
Acyl-CoA dehydrogenase (12:0) | Lauroyl Coenzyme A [mitochondrion] + FAD [mitochondrion] + 2.53612 prot_B1AR28 [cytoplasm] -> Trans-Dodec-2-Enoyl Coenzyme A [mitochondrion] + FADH2 [mitochondrion] | several | - | Acadvl | -
Trans-2-enoyl-CoA reductase (NADPH) (C12:0) | Trans-Dodec-2-Enoyl Coenzyme A [mitochondrion] + H+ [mitochondrion] + NADPH [mitochondrion] + 0.251741 prot_A2A845 [cytoplasm] -> Lauroyl Coenzyme A [mitochondrion] + NADP+ [mitochondrion] | several | 1.3.1.38, 1.3.1.8 | Mecr | -
Acyl-CoA dehydrogenase (12:0) | Lauroyl Coenzyme A [mitochondrion] + FAD [mitochondrion] + 71.26 prot_A0A0R4J083 [cytoplasm] -> Trans-Dodec-2-Enoyl Coenzyme A [mitochondrion] + FADH2 [mitochondrion] | several | - | Acadl | -
Dodecenoyl-Coenzyme A delta isomerase | Trans-Dodec-2-Enoyl Coenzyme A [mitochondrion] + 0.014322 prot_A0A3Q4EC00 [cytoplasm] -> Cis-Dodec-3-Enoyl Coenzyme A [mitochondrion] | several | - | Eci1 | -
Dodecenoyl-Coenzyme A delta isomerase (reversible) | Cis-Dodec-3-Enoyl Coenzyme A [mitochondrion] + 0.014322 prot_A0A3Q4EC00 [cytoplasm] -> Trans-Dodec-2-Enoyl Coenzyme A [mitochondrion] | several | - | Eci1 | -
Dodecenoyl-Coenzyme A delta isomerase | Trans-Dodec-2-Enoyl Coenzyme A [mitochondrion] + 0.0214918 prot_Q3TCD4 [cytoplasm] -> Cis-Dodec-3-Enoyl Coenzyme A [mitochondrion] | several | - | Eci2 | -
Dodecenoyl-Coenzyme A delta isomerase (reversible) | Cis-Dodec-3-Enoyl Coenzyme A [mitochondrion] + 0.0214918 prot_Q3TCD4 [cytoplasm] -> Trans-Dodec-2-Enoyl Coenzyme A [mitochondrion] | several | - | Eci2 | -
Enoyl-CoA hydratase (C12:0) (reversible) | Trans-Dodec-2-Enoyl Coenzyme A [mitochondrion] + H2O [mitochondrion] + 0.00154275 prot_Q8BH95 [cytoplasm] + 0.00405221 prot_Q8BMS1 [cytoplasm] + 0.00157104 prot_Q9R0Z4 [cytoplasm] -> (S)-3-Hydroxydodecanoyl Coenzyme A [mitochondrion] | several | 4.2.1.17, 4.2.1.74 | Hadha and Ehhadh and Echs1 | -
3-hydroxyacyl-CoA dehydrogenase (C12:0) (reversible) | (S)-3-Hydroxydodecanoyl Coenzyme A [mitochondrion] + NAD+ [mitochondrion] + 0.00168931 prot_Q61425 [cytoplasm] + 0.00405221 prot_Q8BMS1 [cytoplasm] + 0.00157104 prot_Q9R0Z4 [cytoplasm] -> 3-Oxododecanoyl Coenzyme A [mitochondrion] + H+ [mitochondrion] + NADH [mitochondrion] | several | 1.1.1.211, 1.1.1.35 | Hadha and Ehhadh and Hadh | -
3-hydroxyacyl-CoA dehydrogenase (C12:0) | 3-Oxododecanoyl Coenzyme A [mitochondrion] + H+ [mitochondrion] + NADH [mitochondrion] + 0.00168931 prot_Q61425 [cytoplasm] + 0.00405221 prot_Q8BMS1 [cytoplasm] + 0.00157104 prot_Q9R0Z4 [cytoplasm] -> (S)-3-Hydroxydodecanoyl Coenzyme A [mitochondrion] + NAD+ [mitochondrion] | several | 1.1.1.211, 1.1.1.35 | Hadha and Ehhadh and Hadh | -
Transport of (S)-3-Hydroxydodecanoyl-CoA from mitochondria into the cytosol | (S)-3-Hydroxydodecanoyl Coenzyme A [mitochondrion] + 0.21618 prot_D3Z563 [cytoplasm] -> (S)-3-Hydroxydodecanoyl Coenzyme A [cytoplasm] | several | - | Dbi | -
Acyl-CoA dehydrogenase (12:0) | Lauroyl Coenzyme A [mitochondrion] + FAD [mitochondrion] + 86.0051 prot_Q8BJT5 [cytoplasm] -> Trans-Dodec-2-Enoyl Coenzyme A [mitochondrion] + FADH2 [mitochondrion] | several | - | Acadm | -
Acyl-CoA dehydrogenase (12:0) | Lauroyl Coenzyme A [mitochondrion] + FAD [mitochondrion] + 0.231168 prot_Q8BTY0 [cytoplasm] -> Trans-Dodec-2-Enoyl Coenzyme A [mitochondrion] + FADH2 [mitochondrion] | several | - | Acad9 | -
Trans-2-enoyl-CoA reductase (NADPH) (C12:0) (reversible) | Lauroyl Coenzyme A [mitochondrion] + NADP+ [mitochondrion] + 0.821066 prot_D6RHN4 [cytoplasm] -> Trans-Dodec-2-Enoyl Coenzyme A [mitochondrion] + H+ [mitochondrion] + NADPH [mitochondrion] | several | 1.3.1.38, 1.3.1.8 | Pecr | -
Trans-2-enoyl-CoA reductase (NADPH) (C12:0) (reversible) | Lauroyl Coenzyme A [mitochondrion] + NADP+ [mitochondrion] + 0.48868 prot_A2A845 [cytoplasm] -> Trans-Dodec-2-Enoyl Coenzyme A [mitochondrion] + H+ [mitochondrion] + NADPH [mitochondrion] | several | 1.3.1.38, 1.3.1.8 | Mecr | -
Beta oxidation of long chain fatty acid | CoA [mitochondrion] + Lauroyl Coenzyme A [mitochondrion] + FAD [mitochondrion] + H2O [mitochondrion] + NAD+ [mitochondrion] + 0.00205032 prot_Q3UKH3 [cytoplasm] + 0.00168931 prot_Q61425 [cytoplasm] + 0.00154275 prot_Q8BH95 [cytoplasm] + 0.000954601 prot_Q8BJT5 [cytoplasm] -> Acetyl Coenzyme A [mitochondrion] + Decanoyl Coenzyme A (N-C10:0 Coenzyme A) [mitochondrion] + FADH2 [mitochondrion] + H+ [mitochondrion] + NADH [mitochondrion] | several | - | Acadm and Echs1 and Hadh and Acaa2 | -
Acyl-CoA dehydrogenase (10:0) | Decanoyl Coenzyme A (N-C10:0 Coenzyme A) [mitochondrion] + FAD [mitochondrion] + 0.581747 prot_Q8BJT5 [cytoplasm] -> Trans-Dec-2-Enoyl Coenzyme A [mitochondrion] + FADH2 [mitochondrion] | several | - | Acadm | -
Trans-2-enoyl-CoA reductase (NADPH) (C10:0) | Trans-Dec-2-Enoyl Coenzyme A [mitochondrion] + H+ [mitochondrion] + NADPH [mitochondrion] + 0.251741 prot_A2A845 [cytoplasm] -> Decanoyl Coenzyme A (N-C10:0 Coenzyme A) [mitochondrion] + NADP+ [mitochondrion] | several | 1.3.1.8 | Mecr | -
Acyl-CoA dehydrogenase (10:0) | Decanoyl Coenzyme A (N-C10:0 Coenzyme A) [mitochondrion] + FAD [mitochondrion] + 0.271382 prot_Q8BTY0 [cytoplasm] -> Trans-Dec-2-Enoyl Coenzyme A [mitochondrion] + FADH2 [mitochondrion] | several | - | Acad9 | -
Enoyl-CoA hydratase (C10:0) (reversible) | Trans-Dec-2-Enoyl Coenzyme A [mitochondrion] + H2O [mitochondrion] + 0.00154275 prot_Q8BH95 [cytoplasm] + 0.00405221 prot_Q8BMS1 [cytoplasm] + 0.00157104 prot_Q9R0Z4 [cytoplasm] -> (S)-3-Hydroxydecanoyl Coenzyme A [mitochondrion] | several | 4.2.1.17, 4.2.1.74 | Hadha and Ehhadh and Echs1 | -
3-hydroxyacyl-CoA dehydrogenase (C10:0) (reversible) | (S)-3-Hydroxydecanoyl Coenzyme A [mitochondrion] + NAD+ [mitochondrion] + 0.00168931 prot_Q61425 [cytoplasm] + 0.00405221 prot_Q8BMS1 [cytoplasm] + 0.00157104 prot_Q9R0Z4 [cytoplasm] -> 3-Oxodecanoyl Coenzyme A [mitochondrion] + H+ [mitochondrion] + NADH [mitochondrion] | several | 1.1.1.211, 1.1.1.35 | Hadha and Ehhadh and Hadh | -
3-hydroxyacyl-CoA dehydrogenase (C10:0) | 3-Oxodecanoyl Coenzyme A [mitochondrion] + H+ [mitochondrion] + NADH [mitochondrion] + 0.00168931 prot_Q61425 [cytoplasm] + 0.00405221 prot_Q8BMS1 [cytoplasm] + 0.00157104 prot_Q9R0Z4 [cytoplasm] -> (S)-3-Hydroxydecanoyl Coenzyme A [mitochondrion] + NAD+ [mitochondrion] | several | 1.1.1.211, 1.1.1.35 | Hadha and Ehhadh and Hadh | -
Transport of (S)-3-Hydroxydecanoyl-CoA from mitochondria into the cytosol | (S)-3-Hydroxydecanoyl Coenzyme A [mitochondrion] + 0.21618 prot_D3Z563 [cytoplasm] -> (S)-3-Hydroxydecanoyl Coenzyme A [cytoplasm] | several | - | Dbi | -
Fatty Acid Beta Oxidation (C10:1->C8), Mitochondrial | CoA [mitochondrion] + Trans-Dec-2-Enoyl Coenzyme A [mitochondrion] + H2O [mitochondrion] + NAD+ [mitochondrion] + 0.00205032 prot_Q3UKH3 [cytoplasm] + 0.00168931 prot_Q61425 [cytoplasm] + 0.00154275 prot_Q8BH95 [cytoplasm] -> Acetyl Coenzyme A [mitochondrion] + H+ [mitochondrion] + NADH [mitochondrion] + Octanoyl Coenzyme A (N-C8:0 Coenzyme A) [mitochondrion] | several | - | Echs1 and Hadh and Acaa2 | -
Medium-Chain Acyl Coenzyme A Dehydrogenase | FAD [mitochondrion] + Octanoyl Coenzyme A (N-C8:0 Coenzyme A) [mitochondrion] + 0.581747 prot_Q8BJT5 [cytoplasm] -> (2E)-Octenoyl Coenzyme A [mitochondrion] + FADH2 [mitochondrion] | several | - | Acadm | -
Trans-Oct-2-Enoyl Coenzyme A Reductase (reversible) | (2E)-Octenoyl Coenzyme A [mitochondrion] + H+ [mitochondrion] + NADPH [mitochondrion] + 0.821066 prot_D6RHN4 [cytoplasm] -> NADP+ [mitochondrion] + Octanoyl Coenzyme A (N-C8:0 Coenzyme A) [mitochondrion] | several | - | Pecr | -
Medium-Chain Acyl Coenzyme A Dehydrogenase | FAD [mitochondrion] + Octanoyl Coenzyme A (N-C8:0 Coenzyme A) [mitochondrion] + 0.271382 prot_Q8BTY0 [cytoplasm] -> (2E)-Octenoyl Coenzyme A [mitochondrion] + FADH2 [mitochondrion] | several | - | Acad9 | -
Trans-Oct-2-Enoyl Coenzyme A Reductase (reversible) | (2E)-Octenoyl Coenzyme A [mitochondrion] + H+ [mitochondrion] + NADPH [mitochondrion] + 0.251741 prot_A2A845 [cytoplasm] -> NADP+ [mitochondrion] + Octanoyl Coenzyme A (N-C8:0 Coenzyme A) [mitochondrion] | several | - | Mecr | -
Trans-Oct-2-Enoyl Coenzyme A Reductase | NADP+ [mitochondrion] + Octanoyl Coenzyme A (N-C8:0 Coenzyme A) [mitochondrion] + 0.821066 prot_D6RHN4 [cytoplasm] -> (2E)-Octenoyl Coenzyme A [mitochondrion] + H+ [mitochondrion] + NADPH [mitochondrion] | several | - | Pecr | -
(S)-Hydroxyoctanoyl Coenzyme A Hydro-Lyase | (2E)-Octenoyl Coenzyme A [mitochondrion] + H2O [mitochondrion] + 0.00154275 prot_Q8BH95 [cytoplasm] + 0.00405221 prot_Q8BMS1 [cytoplasm] + 0.00157104 prot_Q9R0Z4 [cytoplasm] -> 3S-Hydroxy-Octanoyl Coenzyme A [mitochondrion] | several | - | Hadha and Ehhadh and Echs1 | -
(S)-Hydroxyoctanoyl Coenzyme A:NAD+ Oxidoreductase | 3S-Hydroxy-Octanoyl Coenzyme A [mitochondrion] + NAD+ [mitochondrion] + 0.00168931 prot_Q61425 [cytoplasm] + 0.00405221 prot_Q8BMS1 [cytoplasm] + 0.00157104 prot_Q9R0Z4 [cytoplasm] -> 3-Oxo-Octanoyl Coenzyme A [mitochondrion] + H+ [mitochondrion] + NADH [mitochondrion] | several | - | Hadha and Ehhadh and Hadh | -
Hexanoyl Coenzyme A:Acetyl Coenzyme A C-Acyltransferase | 3-Oxo-Octanoyl Coenzyme A [mitochondrion] + CoA [mitochondrion] + 0.16432 prot_A0A0G2JER1 [cytoplasm] + 1.53423 prot_Q3UKH3 [cytoplasm] -> Acetyl Coenzyme A [mitochondrion] + Hexanoyl Coenzyme A (N-C6:0Coenzyme A) [mitochondrion] | several | - | Acaa2 and Hadhb | -
Fatty Acid Beta Oxidation (C6->C4), Mitochondrial | CoA [mitochondrion] + FAD [mitochondrion] + H2O [mitochondrion] + Hexanoyl Coenzyme A (N-C6:0Coenzyme A) [mitochondrion] + NAD+ [mitochondrion] + 0.00205032 prot_Q3UKH3 [cytoplasm] + 0.00168931 prot_Q61425 [cytoplasm] + 0.00154275 prot_Q8BH95 [cytoplasm] + 0.000954601 prot_Q8BJT5 [cytoplasm] -> Acetyl Coenzyme A [mitochondrion] + Butanoyl Coenzyme A [mitochondrion] + FADH2 [mitochondrion] + H+ [mitochondrion] + NADH [mitochondrion] | several | - | Acadm and Echs1 and Hadh and Acaa2 | -
Transport of Hexanoyl Coenzyme A (N-C6:0CoA) from Mitochondria into Cytosol | Hexanoyl Coenzyme A (N-C6:0Coenzyme A) [mitochondrion] + 0.21618 prot_D3Z563 [cytoplasm] -> Hexanoyl Coenzyme A (N-C6:0Coenzyme A) [cytoplasm] | several | - | Dbi | -
Production of Hexanoylcarnitine | L-Carnitine + Hexanoyl Coenzyme A (N-C6:0Coenzyme A) + 0.0469575 prot_A8ASF5 -> Hexanoyl Carnitine + CoA | cytoplasm | - | Cpt1a | -
Production of Hexanoylcarnitine (reversible) | Hexanoyl Carnitine + CoA + 0.0469575 prot_A8ASF5 -> L-Carnitine + Hexanoyl Coenzyme A (N-C6:0Coenzyme A) | cytoplasm | - | Cpt1a | -
Production of Tetradecenoylcarnitine | L-Carnitine + 0.0469575 prot_A8ASF5 + Tetradecenoyl Coenzyme A -> CoA + Tetradecenoyl Carnitine | cytoplasm | - | Cpt1a | -
Production of Tetradecenoylcarnitine (reversible) | CoA + 0.0469575 prot_A8ASF5 + Tetradecenoyl Carnitine -> L-Carnitine + Tetradecenoyl Coenzyme A | cytoplasm | - | Cpt1a | -
Production of Tetradecenoylcarnitine | L-Carnitine + 0.0468729 prot_Q3UIM5 + Tetradecenoyl Coenzyme A -> CoA + Tetradecenoyl Carnitine | cytoplasm | - | Cpt1b | -
Production of Tetradecenoylcarnitine (reversible) | CoA + 0.0468729 prot_Q3UIM5 + Tetradecenoyl Carnitine -> L-Carnitine + Tetradecenoyl Coenzyme A | cytoplasm | - | Cpt1b | -
Production of Tetradecenoylcarnitine | L-Carnitine + 0.540558 prot_A0A1D5RLH1 + Tetradecenoyl Coenzyme A -> CoA + Tetradecenoyl Carnitine | cytoplasm | - | Cpt1c | -
Production of Tetradecenoylcarnitine (reversible) | CoA + 0.598714 prot_A0A1D5RLH1 + Tetradecenoyl Carnitine -> L-Carnitine + Tetradecenoyl Coenzyme A | cytoplasm | - | Cpt1c | -
Production of 3-Hydroxytetradecenoyl Carnitine | 3-Hydroxy Tetradecenoyl-7 Coenzyme A + L-Carnitine + 0.0469575 prot_A8ASF5 -> 3-Hydroxy Tetradecenoyl-7-Carnitine + CoA | cytoplasm | - | Cpt1a | -
Production of 3-Hydroxytetradecenoyl Carnitine (reversible) | 3-Hydroxy Tetradecenoyl-7-Carnitine + CoA + 0.0469575 prot_A8ASF5 -> 3-Hydroxy Tetradecenoyl-7 Coenzyme A + L-Carnitine | cytoplasm | - | Cpt1a | -
Transport of 3-Hydroxytetradecenoyl Coenzyme A from Mitochondria into Cytosol (reversible) | 3-Hydroxy Tetradecenoyl-7 Coenzyme A [cytoplasm] + 0.21618 prot_D3Z563 [cytoplasm] -> 3-Hydroxy Tetradecenoyl-7 Coenzyme A [mitochondrion] | several | - | Dbi | -
Transport of 3-Hydroxytetradecenoyl Coenzyme A from Mitochondria into Cytosol | 3-Hydroxy Tetradecenoyl-7 Coenzyme A [mitochondrion] + 0.21618 prot_D3Z563 [cytoplasm] -> 3-Hydroxy Tetradecenoyl-7 Coenzyme A [cytoplasm] | several | - | Dbi | -
Production of 3-Hydroxytetradecenoyl Carnitine | 3-Hydroxy Tetradecenoyl-7 Coenzyme A + L-Carnitine + 0.0468729 prot_Q3UIM5 -> 3-Hydroxy Tetradecenoyl-7-Carnitine + CoA | cytoplasm | - | Cpt1b | -
Production of 3-Hydroxytetradecenoyl Carnitine (reversible) | 3-Hydroxy Tetradecenoyl-7-Carnitine + CoA + 0.0468729 prot_Q3UIM5 -> 3-Hydroxy Tetradecenoyl-7 Coenzyme A + L-Carnitine | cytoplasm | - | Cpt1b | -
Production of 3-Hydroxytetradecenoyl Carnitine | 3-Hydroxy Tetradecenoyl-7 Coenzyme A + L-Carnitine + 0.540558 prot_A0A1D5RLH1 -> 3-Hydroxy Tetradecenoyl-7-Carnitine + CoA | cytoplasm | - | Cpt1c | -
Production of 3-Hydroxytetradecenoyl Carnitine (reversible) | 3-Hydroxy Tetradecenoyl-7-Carnitine + CoA + 0.598714 prot_A0A1D5RLH1 -> 3-Hydroxy Tetradecenoyl-7 Coenzyme A + L-Carnitine | cytoplasm | - | Cpt1c | -
Production of Tetradecadienoylcarnitine | L-Carnitine + 0.0469575 prot_A8ASF5 + Tetradecadienoyl Coenzyme A -> CoA + Tetradecadienoyl Carnitine | cytoplasm | - | Cpt1a | -
Production of Tetradecadienoylcarnitine (reversible) | CoA + 0.0469575 prot_A8ASF5 + Tetradecadienoyl Carnitine -> L-Carnitine + Tetradecadienoyl Coenzyme A | cytoplasm | - | Cpt1a | -
Production of Tetradecadienoylcarnitine | L-Carnitine + 0.0468729 prot_Q3UIM5 + Tetradecadienoyl Coenzyme A -> CoA + Tetradecadienoyl Carnitine | cytoplasm | - | Cpt1b | -
Production of Tetradecadienoylcarnitine (reversible) | CoA + 0.0468729 prot_Q3UIM5 + Tetradecadienoyl Carnitine -> L-Carnitine + Tetradecadienoyl Coenzyme A | cytoplasm | - | Cpt1b | -
Production of Tetradecadienoylcarnitine | L-Carnitine + 0.540558 prot_A0A1D5RLH1 + Tetradecadienoyl Coenzyme A -> CoA + Tetradecadienoyl Carnitine | cytoplasm | - | Cpt1c | -
Production of Tetradecadienoylcarnitine (reversible) | CoA + 0.598714 prot_A0A1D5RLH1 + Tetradecadienoyl Carnitine -> L-Carnitine + Tetradecadienoyl Coenzyme A | cytoplasm | - | Cpt1c | -
Production of 3-Hydroxytetradeca Dienoyl Carnitine | 3-Hydroxy Trans5,8Tetradecadienoyl Coenzyme A + L-Carnitine + 0.0469575 prot_A8ASF5 -> 3-Hydroxy Trans5,8Tetradecadienoyl Carnitine + CoA | cytoplasm | - | Cpt1a | -
Production of 3-Hydroxytetradeca Dienoyl Carnitine (reversible) | 3-Hydroxy Trans5,8Tetradecadienoyl Carnitine + CoA + 0.0469575 prot_A8ASF5 -> 3-Hydroxy Trans5,8Tetradecadienoyl Coenzyme A + L-Carnitine | cytoplasm | - | Cpt1a | -
Transport of 3-Hydroxytetradeca Dienoyl Coenzyme A from Mitochondria into Cytosol (reversible) | 3-Hydroxy Trans5,8Tetradecadienoyl Coenzyme A [cytoplasm] + 0.21618 prot_D3Z563 [cytoplasm] -> 3-Hydroxy Trans5,8Tetradecadienoyl Coenzyme A [mitochondrion] | several | - | Dbi | -
Transport of 3-Hydroxytetradeca Dienoyl Coenzyme A from Mitochondria into Cytosol | 3-Hydroxy Trans5,8Tetradecadienoyl Coenzyme A [mitochondrion] + 0.21618 prot_D3Z563 [cytoplasm] -> 3-Hydroxy Trans5,8Tetradecadienoyl Coenzyme A [cytoplasm] | several | - | Dbi | -
Production of 3-Hydroxytetradeca Dienoyl Carnitine | 3-Hydroxy Trans5,8Tetradecadienoyl Coenzyme A + L-Carnitine + 0.0468729 prot_Q3UIM5 -> 3-Hydroxy Trans5,8Tetradecadienoyl Carnitine + CoA | cytoplasm | - | Cpt1b | -
Production of 3-Hydroxytetradeca Dienoyl Carnitine (reversible) | 3-Hydroxy Trans5,8Tetradecadienoyl Carnitine + CoA + 0.0468729 prot_Q3UIM5 -> 3-Hydroxy Trans5,8Tetradecadienoyl Coenzyme A + L-Carnitine | cytoplasm | - | Cpt1b | -
Production of 3-Hydroxytetradeca Dienoyl Carnitine | 3-Hydroxy Trans5,8Tetradecadienoyl Coenzyme A + L-Carnitine + 0.540558 prot_A0A1D5RLH1 -> 3-Hydroxy Trans5,8Tetradecadienoyl Carnitine + CoA | cytoplasm | - | Cpt1c | -
Production of 3-Hydroxytetradeca Dienoyl Carnitine (reversible) | 3-Hydroxy Trans5,8Tetradecadienoyl Carnitine + CoA + 0.598714 prot_A0A1D5RLH1 -> 3-Hydroxy Trans5,8Tetradecadienoyl Coenzyme A + L-Carnitine | cytoplasm | - | Cpt1c | -
Production of 3-hydroxytetradecanoylcarnitine | (S)-3-Hydroxytetradecanoyl Coenzyme A + L-Carnitine + 0.0469575 prot_A8ASF5 -> 3-Hydroxy-Tetradecanoyl Carnitine + CoA | cytoplasm | - | Cpt1a | -
Production of 3-hydroxytetradecanoylcarnitine (reversible) | 3-Hydroxy-Tetradecanoyl Carnitine + CoA + 0.0469575 prot_A8ASF5 -> (S)-3-Hydroxytetradecanoyl Coenzyme A + L-Carnitine | cytoplasm | - | Cpt1a | -
Production of 3-hydroxytetradecanoylcarnitine | (S)-3-Hydroxytetradecanoyl Coenzyme A + L-Carnitine + 0.0468729 prot_Q3UIM5 -> 3-Hydroxy-Tetradecanoyl Carnitine + CoA | cytoplasm | - | Cpt1b | -
Production of 3-hydroxytetradecanoylcarnitine (reversible) | 3-Hydroxy-Tetradecanoyl Carnitine + CoA + 0.0468729 prot_Q3UIM5 -> (S)-3-Hydroxytetradecanoyl Coenzyme A + L-Carnitine | cytoplasm | - | Cpt1b | -
Production of 3-hydroxytetradecanoylcarnitine | (S)-3-Hydroxytetradecanoyl Coenzyme A + L-Carnitine + 0.540558 prot_A0A1D5RLH1 -> 3-Hydroxy-Tetradecanoyl Carnitine + CoA | cytoplasm | - | Cpt1c | -
Production of 3-hydroxytetradecanoylcarnitine (reversible) | 3-Hydroxy-Tetradecanoyl Carnitine + CoA + 0.598714 prot_A0A1D5RLH1 -> (S)-3-Hydroxytetradecanoyl Coenzyme A + L-Carnitine | cytoplasm | - | Cpt1c | -
Transport of (S)-3-Hydroxytetradecanoyl-CoA from mitochondria into the cytosol (reversible) | (S)-3-Hydroxytetradecanoyl Coenzyme A [cytoplasm] + 0.21618 prot_D3Z563 [cytoplasm] -> (S)-3-Hydroxytetradecanoyl Coenzyme A [mitochondrion] | several | - | Dbi | -
3-hydroxyacyl-CoA dehydrogenase (C14:0) | (S)-3-Hydroxytetradecanoyl Coenzyme A [mitochondrion] + NAD+ [mitochondrion] + 0.00168931 prot_Q61425 [cytoplasm] + 0.00405221 prot_Q8BMS1 [cytoplasm] + 0.00157104 prot_Q9R0Z4 [cytoplasm] -> 3-Oxotetradecanoyl Coenzyme A [mitochondrion] + H+ [mitochondrion] + NADH [mitochondrion] | several | 1.1.1.211, 1.1.1.35 | Hadha and Ehhadh and Hadh | -
Acetyl-CoA C-acyltransferase (C14:0) | 3-Oxotetradecanoyl Coenzyme A [mitochondrion] + CoA [mitochondrion] + 0.16432 prot_A0A0G2JER1 [cytoplasm] + 1.53423 prot_Q3UKH3 [cytoplasm] -> Acetyl Coenzyme A [mitochondrion] + Lauroyl Coenzyme A [mitochondrion] | several | 2.3.1.16, 2.3.1.9 | Acaa2 and Hadhb | -
Fatty Acid Beta Oxidation (C12->Ohc12), Mitochondrial | Lauroyl Coenzyme A [mitochondrion] + FAD [mitochondrion] + H2O [mitochondrion] + 0.00154275 prot_Q8BH95 [cytoplasm] + 0.000954601 prot_Q8BJT5 [cytoplasm] -> (S)-3-Hydroxydodecanoyl Coenzyme A [mitochondrion] + FADH2 [mitochondrion] | several | - | Acadm and Echs1 | -
Acyl-CoA Oxidase | Lauroyl Coenzyme A [mitochondrion] + 0.176295 prot_A0A0J9YVH1 [cytoplasm] + Ubiquinone-10 [mitochondrion] -> Trans-Dodec-2-Enoyl Coenzyme A [mitochondrion] + Ubiquinol-10 [mitochondrion] | several | - | Acox3 | -
Acyl-CoA Oxidase | Lauroyl Coenzyme A [mitochondrion] + 5.60607 prot_A2A848 [cytoplasm] + Ubiquinone-10 [mitochondrion] -> Trans-Dodec-2-Enoyl Coenzyme A [mitochondrion] + Ubiquinol-10 [mitochondrion] | several | - | Acox1 | -
Acetyl-CoA C-acyltransferase (C14:0) | 3-Oxotetradecanoyl Coenzyme A [mitochondrion] + CoA [mitochondrion] + 0.00138272 prot_A0A0G2JER1 [cytoplasm] + 0.0135787 prot_Q8VCH0 [cytoplasm] -> Acetyl Coenzyme A [mitochondrion] + Lauroyl Coenzyme A [mitochondrion] | several | 2.3.1.16, 2.3.1.9 | Hadhb and Acaa1b | -
Transport of (S)-3-Hydroxytetradecanoyl-CoA from mitochondria into the cytosol | (S)-3-Hydroxytetradecanoyl Coenzyme A [mitochondrion] + 0.21618 prot_D3Z563 [cytoplasm] -> (S)-3-Hydroxytetradecanoyl Coenzyme A [cytoplasm] | several | - | Dbi | -
Carnitine O-palmitoyltransferase | L-Carnitine + Palmitoyl Coenzyme A (N-C16:0 Coenzyme A) + 0.540558 prot_A0A1D5RLH1 -> CoA + L-Palmitoylcarnitine | cytoplasm | 2.3.1.21 | Cpt1c | -
Carnitine O-palmitoyltransferase (reversible) | CoA + L-Palmitoylcarnitine + 0.598714 prot_A0A1D5RLH1 -> L-Carnitine + Palmitoyl Coenzyme A (N-C16:0 Coenzyme A) | cytoplasm | 2.3.1.21 | Cpt1c | -
Carnitine O-palmitoyltransferase | L-Carnitine + Palmitoyl Coenzyme A (N-C16:0 Coenzyme A) + 0.0468729 prot_Q3UIM5 -> CoA + L-Palmitoylcarnitine | cytoplasm | 2.3.1.21 | Cpt1b | -
Carnitine O-palmitoyltransferase (reversible) | CoA + L-Palmitoylcarnitine + 0.0468729 prot_Q3UIM5 -> L-Carnitine + Palmitoyl Coenzyme A (N-C16:0 Coenzyme A) | cytoplasm | 2.3.1.21 | Cpt1b | -
Carnitine O-palmitoyltransferase | L-Carnitine + Palmitoyl Coenzyme A (N-C16:0 Coenzyme A) + 0.0469575 prot_A8ASF5 -> CoA + L-Palmitoylcarnitine | cytoplasm | 2.3.1.21 | Cpt1a | -
Carnitine O-palmitoyltransferase (reversible) | CoA + L-Palmitoylcarnitine + 0.0469575 prot_A8ASF5 -> L-Carnitine + Palmitoyl Coenzyme A (N-C16:0 Coenzyme A) | cytoplasm | 2.3.1.21 | Cpt1a | -
Carnitine O-palmitoyltransferase | L-Carnitine + Trans-Hexadec-2-Enoyl Coenzyme A + 0.540558 prot_A0A1D5RLH1 -> CoA + Trans-Hexadec-2-Enoyl Carnitine | cytoplasm | - | Cpt1c | -
Carnitine O-palmitoyltransferase (reversible) | CoA + Trans-Hexadec-2-Enoyl Carnitine + 0.598714 prot_A0A1D5RLH1 -> L-Carnitine + Trans-Hexadec-2-Enoyl Coenzyme A | cytoplasm | - | Cpt1c | -
Carnitine O-palmitoyltransferase | L-Carnitine + Trans-Hexadec-2-Enoyl Coenzyme A + 0.0468729 prot_Q3UIM5 -> CoA + Trans-Hexadec-2-Enoyl Carnitine | cytoplasm | - | Cpt1b | -
Carnitine O-palmitoyltransferase (reversible) | CoA + Trans-Hexadec-2-Enoyl Carnitine + 0.0468729 prot_Q3UIM5 -> L-Carnitine + Trans-Hexadec-2-Enoyl Coenzyme A | cytoplasm | - | Cpt1b | -
Carnitine O-palmitoyltransferase | L-Carnitine + Trans-Hexadec-2-Enoyl Coenzyme A + 0.0469575 prot_A8ASF5 -> CoA + Trans-Hexadec-2-Enoyl Carnitine | cytoplasm | - | Cpt1a | -